The Consensus Genome-Scale Metabolic Model of Yeast (hongzhonglu/digital_cell_course): Pentose and glucuronate interconversions
Organism: Saccharomyces cerevisiae S288C
15 reactions and 13 genes.

- D-glyceraldehyde + H+ + NADPH -> glycerol + NADP(+) in the cytoplasm. alcohol dehydrogenase (glycerol, NADP) (EC 1.1.1.-, 1.1.1.21), encoded by YPR1 or GRE3. PMID 12210903.
- 2-methylbutanal + H+ + NADPH -> 2-methylbutanol + NADP(+) in the cytoplasm. aldehyde dehydrogenase (2-methylbutanol, NADP) (EC 1.1.1.-, 1.1.1.2), encoded by ADH7 or YPR1 or ADH6. PMID 12210903, 12423374.
- H+ + NADPH + phenylacetaldehyde -> 2-phenylethanol + NADP(+) in the cytoplasm. aldehyde dehydrogenase (2-phenylethanol, NADP) (EC 1.1.1.2), encoded by ADH7 or ADH6. PMID 11742541, 12423374.
- 3-methylbutanal + H+ + NADPH -> isoamylol + NADP(+) in the cytoplasm. aldehyde dehydrogenase (isoamyl alcohol, NADP) (EC 1.1.1.2), encoded by ADH7 or ADH6. PMID 11742541, 12423374.
- H+ + isobutyraldehyde + NADPH -> isobutanol + NADP(+) in the cytoplasm. aldehyde dehydrogenase (isobutyl alcohol, NADP) (EC 1.1.1.2), encoded by ADH7 or ADH6. PMID 11742541, 12423374.
- H+ + L-arabinose + NADPH -> L-arabinitol + NADP(+) in the cytoplasm. arabinose reductase (EC 1.1.1.-, 1.1.1.21), encoded by GRE3.
- D-glucitol + NAD -> D-fructose + H+ + NADH in the cytoplasm. D-sorbitol dehydrogenase (D-fructose producing) (EC 1.1.1.14), encoded by SOR2 or SOR1.
- H2O + pectin -> D-galacturonate in the extracellular. endopolygalacturonase (EC 3.2.1.15), encoded by PGU1. PMID 10028181.
- H+ + methylglyoxal + NADPH -> (S)-lactaldehyde + NADP(+) in the cytoplasm. L-lactaldehyde:NADP+ 1-oxidoreductase (EC 1.1.1.-, 1.1.1.21, 1.1.1.265, 1.1.1.283), encoded by GRE3 or GRE2. PMID 12722185.
- L-glucitol + NAD -> H+ + L-sorbose + NADH in the cytoplasm. L-sorbitol dehydrogenase (L-sorbose-producing) (EC 1.1.1.14), encoded by SOR1.
- D-ribulose 5-phosphate <-> D-xylulose 5-phosphate in the cytoplasm. ribulose 5-phosphate 3-epimerase (EC 5.1.3.1), encoded by RPE1. PMID 9032985.
- D-glucose 1-phosphate + H+ + UTP <-> diphosphate + UDP-D-glucose in the cytoplasm. UTP-glucose-1-phosphate uridylyltransferase (EC 2.7.7.9), encoded by YHL012W or UGP1. PMID 7588797.
- D-xylose + H+ + NADPH -> NADP(+) + xylitol in the cytoplasm. xylose reductase (EC 1.1.1.-, 1.1.1.21), encoded by GRE3.
- NAD + xylitol -> D-xylulose + H+ + NADH in the cytoplasm. xylitol dehydrogenase (D-xyulose-forming) (EC 1.1.1.9), encoded by XYL2.
- ATP + D-xylulose -> ADP + D-xylulose 5-phosphate + H+ in the cytoplasm. xylulokinase (EC 2.7.1.17), encoded by XKS1.

Genes: YPR1, GRE3, ADH7, ADH6, SOR2, SOR1, PGU1, GRE2, RPE1, YHL012W, UGP1, XYL2, XKS1